Peptidoglycan biosynthesis in Pseudomonas fluorescens A506
Subsystem of Path2Models BMID000000142766, a genome-scale metabolic model of Pseudomonas fluorescens A506. It holds 14 reactions and 12 genes.
The model assigns no subsystems; reactions are grouped by the KEGG pathway of their KEGG reaction, so a group may be only a fragment of its pathway. Arrows are two-way because the pipeline did not curate directions.

1. UDP-N-acetylmuramoyl-L-alanyl-D-glutamyl-meso-2,6-diaminoheptanedioate:D-alanyl-D-alanine ligase(ADP-forming), EC 6.3.2.10, 6.3.2.15
   H(+) + UDP-N-acetylmuramoyl-L-alanyl-D-glutamyl-6-carboxy-L-lysyl-D-alanyl-D-alanine + ADP + phosphate ⇌ UDP-N-acetylmuramoyl-L-alanyl-D-gamma-glutamyl-meso-2,6-diaminoheptanedioate(4-) + ATP + D-alanyl-D-alanine  (intracellular)
   Genes: PflA506_0926

2. D-alanine:D-alanine ligase (ADP-forming), EC 6.3.2.4
   H(+) + D-alanyl-D-alanine + ADP + phosphate ⇌ 2 D-alanine zwitterion + ATP  (intracellular)
   Genes: PflA506_0689 or PflA506_0932

3. UDP-N-acetylmuramoyl-L-alanyl-D-glutamyl-L-lysine:alanyl-D-alanine ligase (ADP-forming), EC 6.3.2.10
   H(+) + ADP + UDP-N-acetyl-alpha-D-muramoyl-L-alanyl-gamma-D-glutamyl-L-lysyl-D-alanyl-D-alanine + phosphate ⇌ ATP + D-alanyl-D-alanine + UDP-N-acetylmuramoyl-L-alanyl-D-gamma-glutamyl-L-lysine(3-)  (intracellular)
   Genes: PflA506_0926

4. UDP-N-acetylmuramoyl-L-alanyl-D-glutamate:(L)-meso-2,6-diaminoheptanedioate gamma-ligase (ADP-forming), EC 6.3.2.13
   H(+) + UDP-N-acetylmuramoyl-L-alanyl-D-gamma-glutamyl-meso-2,6-diaminoheptanedioate(4-) + ADP + phosphate ⇌ ATP + meso-2,6-diaminopimelic acid dizwitterion + UDP-N-acetylmuramoyl-L-alanyl-D-glutamate(4-)  (intracellular)
   Genes: PflA506_0925

5. UDP-N-acetylmuramoyl-L-alanine:D-glutamate ligase(ADP-forming), EC 6.3.2.9
   H(+) + ADP + phosphate + UDP-N-acetylmuramoyl-L-alanyl-D-glutamate(4-) ⇌ UDP-N-acetylmuramoyl-L-alaninate(3-) + ATP + D-glutamate  (intracellular)
   Genes: PflA506_0928

6. UDP-N-acetylmuramate:L-alanine ligase (ADP-forming), EC 6.3.2.8
   H(+) + UDP-N-acetylmuramoyl-L-alaninate(3-) + ADP + phosphate ⇌ ATP + L-alanine zwitterion + UDP-N-acetyl-alpha-D-muramate  (intracellular)
   Genes: PflA506_0931

7. UDP-N-acetylmuramate:NADP+ oxidoreductase, EC 1.1.1.158
   H(+) + NADH(2-) + UDP-N-acetyl-3-O-(1-carboxylatovinyl)-alpha-D-glucosamine ⇌ UDP-N-acetyl-alpha-D-muramate + NAD(+)  (intracellular)
   Genes: PflA506_3148

8. UDP-N-acetylmuramate:NADP+ oxidoreductase, EC 1.1.1.158
   H(+) + UDP-N-acetyl-3-O-(1-carboxylatovinyl)-alpha-D-glucosamine + NADPH ⇌ NADP(+) + UDP-N-acetyl-alpha-D-muramate  (intracellular)
   Genes: PflA506_3148

9. undecaprenyl-diphosphate phosphohydrolase, EC 3.6.1.27
   H2O + Undecaprenyl diphosphate ⇌ H(+) + ditrans,octacis-undecaprenyl phosphate + phosphate  (intracellular)
   Genes: PflA506_2269 or PflA506_2561

10. UDPMurAc(oyl-L-Ala-D-gamma-Glu-L-Lys-D-Ala-D-Ala):undecaprenyl-phosphate phospho-N-acetylmuramoyl-pentapeptide-transferase, EC 2.7.8.13
   undecaprenyldiphosphonato-N-acetylmuramoyl-L-alanyl-D-gamma-glutamyl-L-lysyl-D-alanyl-D-alanine + UMP(2-) ⇌ UDP-N-acetyl-alpha-D-muramoyl-L-alanyl-gamma-D-glutamyl-L-lysyl-D-alanyl-D-alanine + ditrans,octacis-undecaprenyl phosphate  (intracellular)
   Genes: PflA506_0927

11. UDP-N-acetylmuramoyl-L-alanyl-gamma-D-glutamyl-meso-2,6-diaminopimeloyl-D-alanyl-D-alanine:undecaprenyl-phosphate phospho-N-acetylmuramoyl-pentapeptide-transferase, EC 2.7.8.13
   UDP-N-acetylmuramoyl-L-alanyl-D-glutamyl-6-carboxy-L-lysyl-D-alanyl-D-alanine + ditrans,octacis-undecaprenyl phosphate ⇌ N-acetylmuramoyl-L-alanyl-D-glutamyl-meso-2,6-diaminopimelyl-D-alanyl-D-alanine-diphosphoundecaprenol + UMP(2-)  (intracellular)
   Genes: PflA506_0927

12. UDP-N-acetyl-D-glucosamine:undecaprenyl-diphospho-N-acetylmuramoyl-L-alanyl-gamma-D-glutamyl-meso-2,6-diaminopimeloyl-D-alanyl-D-alanine 4-beta-N-acetylglucosaminlytransferase, EC 2.4.1.227
   H(+) + N-acetylmuramoyl-L-alanyl-D-glutamyl-meso-2,6-diaminopimelyl-D-alanyl-D-alanine-diphosphoundecaprenyl-N-acetylglucosamine + UDP ⇌ N-acetylmuramoyl-L-alanyl-D-glutamyl-meso-2,6-diaminopimelyl-D-alanyl-D-alanine-diphosphoundecaprenol + UDP-N-acetyl-alpha-D-glucosamine(2-)  (intracellular)
   Genes: PflA506_0930

13. Phosphoenolpyruvate:UDP-N-acetyl-D-glucosamine 1-carboxyvinyl-transferase, EC 2.5.1.7
   UDP-N-acetyl-alpha-D-glucosamine(2-) + phosphoenolpyruvate ⇌ UDP-N-acetyl-3-O-(1-carboxylatovinyl)-alpha-D-glucosamine + phosphate  (intracellular)
   Genes: PflA506_0881

14. UDP-N-acetyl-D-glucosamine:N-acetyl-alpha-D-muramyl(oyl-L-Ala-gamma-D-Glu-L-Lys-D-Ala-D-Ala)-diphosphoundecaprenol 4-beta-N-acetylglucosaminlytransferase, EC 2.4.1.227
   H(+) + undecaprenyldiphosphonato-N-acetyl-(N-acetylglucosaminyl)muramoyl-L-alanyl-gamma-D-glutamyl-L-lysyl-D-alanyl-D-alanine + UDP ⇌ undecaprenyldiphosphonato-N-acetylmuramoyl-L-alanyl-D-gamma-glutamyl-L-lysyl-D-alanyl-D-alanine + UDP-N-acetyl-alpha-D-glucosamine(2-)  (intracellular)
   Genes: PflA506_0930

Genes: PflA506_0926, PflA506_0925, PflA506_0931, PflA506_0928, PflA506_0689, PflA506_0932, PflA506_0881, PflA506_3148, PflA506_2269, PflA506_2561, PflA506_0930, PflA506_0927